# Cardiolipin Biosynthesis CL(11:0/12:0/i-20:0/21:0) (SMP0665485)

Organism: Rattus norvegicus
Category: Metabolite Pathway / Metabolic
Propagated by homology from SMP0224973

## Summary
Cardiolipin (CL) is an important component of the inner mitochondrial membrane where it constitutes about 20% of the total lipid composition. It is essential for the optimal function of numerous enzymes that are involved in mitochondrial energy metabolism (Wikipedia). Cardiolipin biosynthesis occurs mainly in the mitochondria, but there also exists an alternative synthesis route for CDP-diacylglycerol that takes place in the endoplasmic reticulum. This second route may supplement this pathway. All membrane-localized enzymes are coloured dark green in the image. First, dihydroxyacetone phosphate (or glycerone phosphate) from glycolysis is used by the cytosolic enzyme glycerol-3-phosphate dehydrogenase [NAD(+)] to synthesize sn-glycerol 3-phosphate. Second, the mitochondrial outer membrane enzyme glycerol-3-phosphate acyltransferase esterifies an acyl-group to the sn-1 position of sn-glycerol 3-phosphate to form 1-acyl-sn-glycerol 3-phosphate (lysophosphatidic acid or LPA). Third, the enzyme 1-acyl-sn-glycerol-3-phosphate acyltransferase converts LPA into phosphatidic acid (PA or 1,2-diacyl-sn-glycerol 3-phosphate) by esterifying an acyl-group to the sn-2 position of the glycerol backbone. PA is then transferred to the inner mitochondrial membrane to continue cardiolipin synthesis. Fourth, magnesium-dependent phosphatidate cytidylyltransferase catalyzes the conversion of PA into CDP-diacylglycerol. Fifth, CDP-diacylglycerol--glycerol-3-phosphate 3-phosphatidyltransferase synthesizes phosphatidylglycerophosphate (PGP). Sixth, phosphatidylglycerophosphatase and protein-tyrosine phosphatase dephosphorylates PGP to form phosphatidylglycerol (PG). Last, cardiolipin synthase catalyzes the synthesis of cardiolipin by transferring a phosphatidyl group from a second CDP-diacylglycerol to PG. It requires a divalent metal cation cofactor.

## References
PMID 15057822, PMID 22673903, PMID 15489334, PMID 15632090